# Cardiolipin Biosynthesis CL(10:0/12:0/i-21:0/25:0) (SMP0176945, PW178637)

Organism: Homo sapiens
Category: Metabolic

## Description
Cardiolipin (CL) is an important component of the inner mitochondrial membrane where it constitutes about 20% of the total lipid composition. It is essential for the optimal function of numerous enzymes that are involved in mitochondrial energy metabolism (Wikipedia). Cardiolipin biosynthesis occurs mainly in the mitochondria, but there also exists an alternative synthesis route for CDP-diacylglycerol that takes place in the endoplasmic reticulum. This second route may supplement this pathway. All membrane-localized enzymes are coloured dark green in the image. First, dihydroxyacetone phosphate (or glycerone phosphate) from glycolysis is used by the cytosolic enzyme glycerol-3-phosphate dehydrogenase [NAD(+)] to synthesize sn-glycerol 3-phosphate. Second, the mitochondrial outer membrane enzyme glycerol-3-phosphate acyltransferase esterifies an acyl-group to the sn-1 position of sn-glycerol 3-phosphate to form 1-acyl-sn-glycerol 3-phosphate (lysophosphatidic acid or LPA). Third, the enzyme 1-acyl-sn-glycerol-3-phosphate acyltransferase converts LPA into phosphatidic acid (PA or 1,2-diacyl-sn-glycerol 3-phosphate) by esterifying an acyl-group to the sn-2 position of the glycerol backbone. PA is then transferred to the inner mitochondrial membrane to continue cardiolipin synthesis. Fourth, magnesium-dependent phosphatidate cytidylyltransferase catalyzes the conversion of PA into CDP-diacylglycerol. Fifth, CDP-diacylglycerol--glycerol-3-phosphate 3-phosphatidyltransferase synthesizes phosphatidylglycerophosphate (PGP). Sixth, phosphatidylglycerophosphatase and protein-tyrosine phosphatase dephosphorylates PGP to form phosphatidylglycerol (PG). Last, cardiolipin synthase catalyzes the synthesis of cardiolipin by transferring a phosphatidyl group from a second CDP-diacylglycerol to PG. It requires a divalent metal cation cofactor.

## References
PMID 16678169, PMID 21173190, PMID 22409430, PMID 16460752, PMID 24549054, PMID 7772607, PMID 14702039, PMID 17974005